Nucleotide interconversion in Escherichia coli O104 H4 str Ec11 9450
Subsystem of AGORA2 Escherichia coli O104 H4 str Ec11 9450, a genome-scale metabolic model of Escherichia coli O104 H4 str Ec11 9450, version 2.01. It holds 86 reactions and 74 genes.

1. 2,3-Cyclic UMP 3-nucleotidohydrolase (23PDE2), EC 3.1.4.16
   2,3-cyclic UMP(1-) + H2O => 3-UMP(2-) + H+  (cytosol)
   Genes: MO3_RS08355
   MetaNetX MNXR34

2. 2,3-Cyclic CMP 3-nucleotidohydrolase (23PDE4), EC 3.1.4.16
   2,3-Cyclic CMP + H2O => 3-cmp + H+  (cytosol)
   Genes: MO3_RS08355
   MetaNetX MNXR35

3. 2,3-Cyclic AMP 3-nucleotidohydrolase (23PDE7), EC 3.1.4.16
   2,3-Cyclic AMP + H2O => 3-AMP(2-) + H+  (cytosol)
   Genes: MO3_RS08355
   MetaNetX MNXR36

4. 2,3-Cyclic GMP 3-nucleotidohydrolase (23PDE9), EC 3.1.4.16
   2,3-Cyclic GMP + H2O => 3-GMP + H+  (cytosol)
   Genes: MO3_RS08355
   MetaNetX MNXR37

5. Adenylate Kinase (ADK1), EC 2.7.4.3
   AMP + ATP <=> 2 ADP  (cytosol)
   Genes: 1240758.3.4170_17.peg
   Rhea 12976; KEGG R00127; MetaNetX MNXR95450

6. Adentylate Kinase (GTP) (ADK3), EC 2.7.4.10, 2.7.4.4
   AMP + GTP <=> ADP + GDP  (cytosol)
   Genes: 1240758.3.4170_17.peg
   MetaNetX MNXR95452

7. Adenylate Cyclase (ADNCYC), EC 4.6.1.1
   ATP => 3,5-cyclic AMP(1-) + Diphosphate  (cytosol)
   Genes: (WP_000281680.1 or MO3_RS10585 or MO3_RS14640) or (MO3_RS10585 or WP_000281680.1 or MO3_RS14640)
   Rhea 15392; KEGG R00089; MetaNetX MNXR95444

8. 3, 5-Cyclic-Nucleotide Phosphodiesterase (PDE1), EC 3.1.4.17, 3.1.4.53
   3,5-cyclic AMP(1-) + H2O => AMP + H+  (cytosol)
   Genes: MO3_RS14740
   Rhea 25280; KEGG R00191; MetaNetX MNXR95886

9. ADPribose Diphosphatase (ADPRDP), EC 3.6.1.13
   ADPribose + H2O => AMP + 2 H+ + alpha-D-Ribose 5-phosphate  (cytosol)
   Genes: WP_000917117.1 or MO3_RS14730
   MetaNetX MNXR95480

10. AMP nucleosidase (AMPN), EC 3.2.2.4
   AMP + H2O => Adenine + alpha-D-Ribose 5-phosphate  (cytosol)
   Genes: MO3_RS20200 or WP_001060231.1
   MetaNetX MNXR68363

11. adenine deaminase (ADD), EC 3.5.4.2
   Adenine + H2O + H+ => Hypoxanthine + Ammonium  (cytosol)
   Genes: WP_001065695.1 or MO3_RS11280
   Rhea 23691; KEGG R01244; MetaNetX MNXR95443

12. hypoxanthine dehydrogenase (HXAND), EC 1.17.1.4
   H2O + Hypoxanthine + NAD+ => H+ + NADH + Xanthine  (cytosol)
   Genes: MO3_RS06060 or MO3_RS15930 or MO3_RS15925 or MO3_RS15920
   Rhea 24673; KEGG R01768; MetaNetX MNXR100747

13. Purine-Nucleoside Phosphorylase (Xanthosine) (PUNP7), EC 2.4.2.-, 2.4.2.1
   phosphate + xanthosine <=> alpha-D-Ribose 1-phosphate + Xanthine  (cytosol)
   Genes: MO3_RS07515 or MO3_RS18115 or (WP_000224877.1 or WP_000084573.1)
   Rhea 27641; KEGG R02297; MetaNetX MNXR103349

14. Purine-Nucleoside Phosphorylase (Adenosine) (PUNP1), EC 2.4.2.1
   Adenosine + phosphate <=> Adenine + alpha-D-Ribose 1-phosphate  (cytosol)
   Genes: MO3_RS07515 or MO3_RS18115 or (WP_000084573.1 or WP_000224877.1)
   Rhea 27645; KEGG R01561; MetaNetX MNXR103343

15. Ap4A hydrolase (AP4AH), EC 3.6.1.41
   P(1),P(4)-bis(5-adenosyl) tetraphosphate(4-) + H2O => 2 ADP + 2 H+  (cytosol)
   Genes: MO3_RS07205
   MetaNetX MNXR734

16. 3, 5-Bisphosphate Nucleotidase (BPNT), EC 3.1.3.7, 3.1.3.97
   H2O + adenosine 3,5-bismonophosphate(4-) => AMP + phosphate  (cytosol)
   Genes: MO3_RS08350
   Rhea 10043; KEGG R00188; MetaNetX MNXR96321

17. 3,5-Cyclic-nucleotide 5-nucleotidohydrolase (CNNH)
   3,5-Cyclic nucleotide + H2O <=> Nucleoside 5-phosphate  (cytosol)
   Genes: MO3_RS14740

18. ATPcytidine 5-Phosphotransferase (CYTDK1), EC 2.7.1.213, 2.7.1.48
   ATP + Cytidine => ADP + CMP + H+  (cytosol)
   Genes: MO3_RS19715 or WP_001295424.1 or (WP_000808376.1 or MO3_RS16270)
   Rhea 24677; KEGG R00513; MetaNetX MNXR97041

19. cytidine kinase (GTP) (CYTDK2), EC 2.7.1.213, 2.7.1.48
   Cytidine + GTP => CMP + GDP + H+  (cytosol)
   Genes: MO3_RS19715 or WP_001295424.1 or (WP_000808376.1 or MO3_RS16270)
   Rhea 28165; KEGG R00517; MetaNetX MNXR97042

20. Cytidylate Kinase (CMP) (CYTK1), EC 2.7.4.14, 2.7.4.25
   ATP + CMP <=> ADP + CDP  (cytosol)
   Genes: MO3_RS02895 or WP_000125016.1
   Rhea 11603; KEGG R00512; MetaNetX MNXR97047

21. adenylate kinase (CTP) (ADK5)
   AMP + CTP <=> ADP + CDP  (cytosol)
   Genes: 1240758.3.4170_17.peg

22. Nucleoside-Diphosphate Kinase (ATP:CDP) (NDPK3), EC 2.7.4.6
   ATP + CDP <=> ADP + CTP  (cytosol)
   Genes: MO3_RS17580 or WP_000963837.1
   Rhea 25240; KEGG R00570; MetaNetX MNXR101936

23. dCTP deaminase (DCTPD2), EC 3.5.4.13
   CTP + H2O + H+ => Ammonium + UTP  (cytosol)
   Genes: MO3_RS19720 or WP_001234767.1
   MetaNetX MNXR82167

24. CTP Synthase (NH3) (CTPS1), EC 6.3.4.2
   ATP + Ammonium + UTP => ADP + CTP + 2 H+ + phosphate  (cytosol)
   Genes: MO3_RS16375 or (MO3_RS14050 or WP_000207685.1)
   Rhea 16600; KEGG R00571; MetaNetX MNXR96944

25. ribonucleoside-triphosphate reductase (CTP) (RNTR3), EC 1.17.4.2
   CTP + Reduced thioredoxin => dCTP + H2O + Oxidized thioredoxin  (cytosol)
   Genes: MO3_RS08245
   KEGG R02022; MetaNetX MNXR104076

26. adenylate kinase (dCTP) (ADK8)
   AMP + dCTP <=> ADP + dCDP  (cytosol)
   Genes: 1240758.3.4170_17.peg

27. Cytidylate Kinase (dCMP) (CYTK2), EC 2.7.4.13, 2.7.4.14, 2.7.4.25
   ATP + dCMP <=> ADP + dCDP  (cytosol)
   Genes: WP_000125016.1 or MO3_RS02895
   Rhea 25097; KEGG R01665; MetaNetX MNXR97053

28. Nucleoside-Diphosphate Kinase (ATP:dCDP) (NDPK7), EC 2.7.4.6
   ATP + dCDP <=> ADP + dCTP  (cytosol)
   Genes: MO3_RS17580 or WP_000963837.1
   Rhea 27681; KEGG R02326; MetaNetX MNXR101939

29. dCTP deaminase (DCTPD), EC 3.5.4.13
   dCTP + H2O + H+ => dUTP + Ammonium  (cytosol)
   Genes: MO3_RS19720 or WP_001234767.1
   Rhea 22683; KEGG R02325; MetaNetX MNXR97201

30. adenylate kinase (dUTP) (ADK11)
   AMP + dUTP <=> ADP + dUDP  (cytosol)
   Genes: 1240758.3.4170_17.peg

31. Nucleoside-Diphosphate Kinase (ATP:dUDP) (NDPK6), EC 2.7.4.6
   ATP + dUDP <=> ADP + dUTP  (cytosol)
   Genes: MO3_RS17580 or WP_000963837.1
   Rhea 28585; KEGG R02331; MetaNetX MNXR101938

32. ATP:dUMP Phosphotransferase (URIDK3), EC 3.2.1.18
   ATP + dUMP <=> ADP + dUDP  (cytosol)
   Genes: MO3_RS09145 or WP_001295237.1 or MO3_RS11625
   MetaNetX MNXR70065

33. UTPcytidine 5-phosphotransferase (CYTDK4), EC 2.7.1.48
   Cytidine + UTP => CMP + H+ + UDP  (cytosol)
   Genes: MO3_RS19715 or WP_001295424.1 or (MO3_RS16270 or WP_000808376.1)
   MetaNetX MNXR73672

34. Nucleoside-Diphosphate Kinase (ATP:UDP) (NDPK2), EC 2.7.4.6
   ATP + UDP <=> ADP + UTP  (cytosol)
   Genes: 1240758.3.1467_16.peg
   Rhea 25101; KEGG R00156; MetaNetX MNXR101935

35. ribonucleoside-triphosphate reductase (UTP) (RNTR4), EC 1.17.4.2
   Reduced thioredoxin + UTP => dUTP + H2O + Oxidized thioredoxin  (cytosol)
   Genes: MO3_RS08245
   KEGG R02023; MetaNetX MNXR104079

36. Uridine triphosphate:AMP phosphotransferase (UTPATPT), EC 2.7.4.10
   AMP + UTP <=> ADP + UDP  (cytosol)
   Genes: 1240758.3.4170_17.peg
   MetaNetX MNXR73615

37. Ribonucleoside-Diphosphate Reductase (CDP) (RNDR3), EC 1.17.4.1
   CDP + Reduced thioredoxin => dCDP + H2O + Oxidized thioredoxin  (cytosol)
   Genes: MO3_RS18935 or (MO3_RS16940 and MO3_RS16935 and MO3_RS16945) or MO3_RS18940
   KEGG R02024; MetaNetX MNXR104064

38. Deoxyguanylate Kinase (dGMP:ATP) (DGK1), EC 2.7.4.12, 2.7.4.13, 2.7.4.8
   ATP + dGMP <=> ADP + dGDP  (cytosol)
   Genes: (MO3_RS09145 or WP_001295237.1 or MO3_RS11625) or (WP_001295237.1 or MO3_RS09145 or MO3_RS11625)
   Rhea 12700; KEGG R02090; MetaNetX MNXR97320

39. adenylate kinase (dGTP) (ADK9)
   AMP + dGTP <=> ADP + dGDP  (cytosol)
   Genes: 1240758.3.4170_17.peg

40. Nucleoside-Diphosphate Kinase (ATP:dGDP) (NDPK5), EC 2.7.4.6
   ATP + dGDP <=> ADP + dGTP  (cytosol)
   Genes: MO3_RS17580 or WP_000963837.1
   Rhea 27693; KEGG R01857; MetaNetX MNXR96118

41. Nucleoside triphosphate tripolyhydrolase (NTPTP1), EC 3.1.5.1
   dGTP + H2O => Deoxyguanosine + triphosphate(5-)  (cytosol)
   Genes: WP_000057094.1
   MetaNetX MNXR69563

42. adenylate kinase (Inorganic triphosphate) (ADK2), EC 2.7.4.3
   AMP + triphosphate(5-) <=> ADP + Diphosphate  (cytosol)
   Genes: MO3_RS05150 or WP_001220233.1
   MetaNetX MNXR480

43. Deoxyuridine Kinase (ATP:Deoxyuridine) (DURIK1), EC 2.7.1.145, 2.7.1.21
   ATP + Deoxyuridine => ADP + dUMP + H+  (cytosol)
   Genes: (MO3_RS00675 or WP_000068079.1) or WP_001173673.1
   Rhea 28209; KEGG R02099; MetaNetX MNXR97817

44. Thymidylate Synthase (TMDS), EC 2.1.1.45
   dUMP + 5,10-Methylenetetrahydrofolate => 7,8-Dihydrofolate + dTMP  (cytosol)
   Genes: 1240758.3.1779_20.peg
   KEGG R02101; MetaNetX MNXR104889

45. DTMP Kinase (DTMPK), EC 2.7.4.12, 2.7.4.13, 2.7.4.9
   ATP + dTMP => ADP + dTDP  (cytosol)
   Genes: MO3_RS01250 or WP_001257000.1
   Rhea 13520; KEGG R02094; MetaNetX MNXR97804

46. adenylate kinase (dTTP) (ADK10)
   AMP + dTTP <=> ADP + dTDP  (cytosol)
   Genes: 1240758.3.4170_17.peg

47. Nucleoside-Diphosphate Kinase (ATP:dTDP) (NDPK4), EC 2.7.4.6
   ATP + dTDP <=> ADP + dTTP  (cytosol)
   Genes: MO3_RS17580 or WP_000963837.1
   Rhea 27685; KEGG R02093; MetaNetX MNXR101937

48. Deoxyuridine Phosphorylase (DURIPP), EC 2.4.2.1, 2.4.2.2, 2.4.2.3, 2.4.2.4
   Deoxyuridine + phosphate <=> 2-Deoxy-D-ribose 1-phosphate + uracil  (cytosol)
   Genes: MO3_RS07515 or (WP_000224877.1 or WP_000084573.1)
   Rhea 22827; KEGG R02484; MetaNetX MNXR97818

49. guanosine-5-triphosphate,3-diphosphate diphosphatase (GTPDPDP), EC 3.6.1.40
   Guanosine 3-diphosphate 5-triphosphate + H2O => H+ + phosphate + Guanosine 3,5-bis(diphosphate)  (cytosol)
   Genes: MO3_RS10725 or WP_001384924.1
   MetaNetX MNXR69191

50. guanosine-3,5-bis(diphosphate) 3-diphosphatase (PPGPPDP), EC 3.1.7.2
   H2O + Guanosine 3,5-bis(diphosphate) => GDP + Diphosphate  (cytosol)
   Genes: MO3_RS11615 or MO3_RS16355
   MetaNetX MNXR69771

51. Inosine hydrolase (INSH), EC 3.2.2.8
   H2O + Inosine => Hypoxanthine + D-ribose  (cytosol)
   Genes: MO3_RS19265 or MO3_RS07305
   MetaNetX MNXR69281

52. Nucleoside-Diphosphate Kinase (ATP:GDP) (NDPK1), EC 2.7.4.6
   ATP + GDP <=> ADP + GTP  (cytosol)
   Genes: MO3_RS17580 or WP_000963837.1
   Rhea 27689; KEGG R00330; MetaNetX MNXR96119

53. Nucleoside-Diphosphate Kinase (ATP:DIDP) (NDPK10), EC 2.7.4.6
   ATP + dIDP <=> ADP + dITP(4-)  (cytosol)
   Genes: WP_000963837.1
   Rhea 30942; KEGG R03530; MetaNetX MNXR101934

54. ATP:nucleoside-phosphate phosphotransferase (NPPH)
   ATP + Nucleoside phosphate <=> ADP + Nucleoside diphosphate  (cytosol)
   Genes: MO3_RS11625 or MO3_RS09145 or WP_001295237.1

55. 5-Nucleotidase (dAMP) (NTD6), EC 3.1.3.5, 3.1.3.89
   dAMP(2-) + H2O => 2-deoxyadenosine + phosphate  (cytosol)
   Genes: MO3_RS05120
   Rhea 29374; KEGG R02088; MetaNetX MNXR102036

56. Deoxyadenosine Deaminase (DADA), EC 3.5.4.4
   2-deoxyadenosine + H2O + H+ => Deoxyinosine + Ammonium  (cytosol)
   Genes: WP_000567490.1 or MO3_RS22615
   Rhea 28193; KEGG R02556; MetaNetX MNXR97076

57. 5-Nucleotidase (AMP) (NTD7), EC 3.1.3.5
   AMP + H2O => Adenosine + phosphate  (cytosol)
   Genes: MO3_RS05120
   Rhea 29378; KEGG R00183; MetaNetX MNXR102037

58. Adenosine Kinase (ADNK1), EC 2.7.1.20, 2.7.1.74
   Adenosine + ATP => ADP + AMP + H+  (cytosol)
   Genes: MO3_RS06955 or WP_001269527.1
   Rhea 20827; KEGG R00185; MetaNetX MNXR95456

59. 5-Nucleotidase (dGMP) (NTD8), EC 3.1.3.5, 3.1.3.89
   dGMP + H2O => Deoxyguanosine + phosphate  (cytosol)
   Genes: MO3_RS05120
   Rhea 29382; KEGG R01968; MetaNetX MNXR102038

60. 3, 5-Cyclic-Nucleotide Phosphodiesterase (PDE4), EC 3.1.4.17, 3.1.4.35
   3,5-cyclic GMP(1-) + H2O => GMP + H+  (cytosol)
   Genes: MO3_RS14740
   Rhea 16960; KEGG R01234; MetaNetX MNXR100078

61. Guanylate Kinase (GMP:ATP) (GK1), EC 2.7.4.8
   ATP + GMP <=> ADP + GDP  (cytosol)
   Genes: (WP_001295237.1 or MO3_RS09145 or MO3_RS11625) or (MO3_RS11625 or WP_001295237.1 or MO3_RS09145)
   Rhea 20783; KEGG R00332; MetaNetX MNXR100144

62. guanylate kinase (GMPdATP) (GK2), EC 2.7.4.8
   dATP + GMP <=> dADP + GDP  (cytosol)
   Genes: MO3_RS11625 or MO3_RS09145 or WP_001295237.1
   MetaNetX MNXR69139

63. adenylate kinase (dATP) (ADK7)
   AMP + dATP <=> ADP + dADP  (cytosol)
   Genes: 1240758.3.4170_17.peg

64. Nucleoside-Diphosphate Kinase (ATP:dADP) (NDPK8), EC 2.7.4.6
   ATP + dADP <=> ADP + dATP  (cytosol)
   Genes: MO3_RS17580 or WP_000963837.1
   Rhea 27677; KEGG R01137; MetaNetX MNXR101940

65. ATP:AMP Phosphotransferase Ec:2.7.4.11 (r0345)
   ATP + dAMP(2-) <=> ADP + dADP  (cytosol)
   Genes: WP_001220233.1 or MO3_RS05150
   MetaNetX MNXR68634

66. GMP Reductase (GMPR), EC 1.7.1.7
   GMP + 2 H+ + NADPH => IMP + NADP+ + Ammonium  (cytosol)
   Genes: 1240758.3.3778.peg
   Rhea 17188; KEGG R01134; MetaNetX MNXR100382

67. Adenylosuccinate Synthase (ADSS), EC 6.3.4.4
   L-aspartate + GTP + IMP => N6-(1,2-Dicarboxyethyl)-AMP + GDP + 2 H+ + phosphate  (cytosol)
   Genes: 1240758.3.3415.peg
   Rhea 15756; KEGG R01135; MetaNetX MNXR95495

68. IMP Dehydrogenase (IMPD), EC 1.1.1.205
   H2O + IMP + NAD+ => H+ + NADH + Xanthosine 5-phosphate  (cytosol)
   Genes: 1240758.3.1455_19.peg
   Rhea 11711; KEGG R01130; MetaNetX MNXR100830

69. GMP Synthase (GMPS2), EC 6.3.5.2
   ATP + L-glutamine + H2O + Xanthosine 5-phosphate => AMP + L-glutamate + GMP + 2 H+ + Diphosphate  (cytosol)
   Genes: 1240758.3.1456_17.peg
   Rhea 11683; KEGG R01231; MetaNetX MNXR100384

70. 5-Nucleotidase (GMP) (NTD9), EC 3.1.3.5
   GMP + H2O => Guanosine + phosphate  (cytosol)
   Genes: MO3_RS05120
   Rhea 27717; KEGG R01227; MetaNetX MNXR100381

71. Guanosine ribohydrolase (GNNUC), EC 3.2.2.1
   Guanosine + H2O => Guanine + D-ribose  (cytosol)
   Genes: MO3_RS07305 or MO3_RS19265
   MetaNetX MNXR69180

72. guanosine kinase (GSNK), EC 2.7.1.73
   ATP + Guanosine => ADP + GMP + H+  (cytosol)
   Genes: MO3_RS05135
   MetaNetX MNXR2817

73. Guanosine Aminohydrolase (r1384), EC 3.5.4.15
   Guanosine + H2O + H+ <=> Ammonium + xanthosine  (cytosol)
   Genes: MO3_RS19905
   KEGG R02145; MetaNetX MNXR105466

74. Xanthosine hydrolase (XTSNH), EC 3.2.2.8
   H2O + xanthosine => D-ribose + Xanthine  (cytosol)
   Genes: MO3_RS19265 or MO3_RS07305
   MetaNetX MNXR70077

75. 5-Nucleotidase (XMP) (NTD10), EC 3.1.3.5
   H2O + Xanthosine 5-phosphate => phosphate + xanthosine  (cytosol)
   Genes: MO3_RS05120
   Rhea 28533; KEGG R02719; MetaNetX MNXR102029

76. Ribonucleoside-Diphosphate Reductase (ADP) (RNDR1), EC 1.17.4.1
   ADP + Reduced thioredoxin => dADP + H2O + Oxidized thioredoxin  (cytosol)
   Genes: MO3_RS18935 or (MO3_RS16945 and MO3_RS16935 and MO3_RS16940) or MO3_RS18940
   KEGG R02017; MetaNetX MNXR104060

77. Ribonucleoside-Diphosphate Reductase (GDP) (RNDR2), EC 1.17.4.1
   GDP + Reduced thioredoxin => dGDP + H2O + Oxidized thioredoxin  (cytosol)
   Genes: MO3_RS18935 or (MO3_RS16940 and MO3_RS16935 and MO3_RS16945) or MO3_RS18940
   KEGG R02019; MetaNetX MNXR104062

78. Ribonucleoside-Diphosphate Reductase (UDP) (RNDR4), EC 1.17.4.1
   Reduced thioredoxin + UDP => dUDP + H2O + Oxidized thioredoxin  (cytosol)
   Genes: MO3_RS18935 or (MO3_RS16940 and MO3_RS16935 and MO3_RS16945) or MO3_RS18940
   KEGG R02018; MetaNetX MNXR104066

79. ribonucleoside-triphosphate reductase (ATP) (RNTR1), EC 1.17.4.2
   ATP + Reduced thioredoxin => dATP + H2O + Oxidized thioredoxin  (cytosol)
   Genes: MO3_RS08245
   KEGG R02014; MetaNetX MNXR104070

80. ribonucleoside-triphosphate reductase (GTP) (RNTR2), EC 1.17.4.2
   GTP + Reduced thioredoxin => dGTP + H2O + Oxidized thioredoxin  (cytosol)
   Genes: MO3_RS08245
   KEGG R02020; MetaNetX MNXR104073

81. Sulfate Adenylyltransferase (SADT), EC 2.7.7.4
   ATP + H+ + sulfate => 5-adenylyl sulfate(2-) + Diphosphate  (cytosol)
   Genes: 1240758.3.1692_9.peg or 1240758.3.1693_10.peg
   KEGG R00529; MetaNetX MNXR104240

82. Adenylyl-Sulfate Kinase (ADSK), EC 2.7.1.25
   5-adenylyl sulfate(2-) + ATP => ADP + H+ + Phosphoadenosine phosphosulfate  (cytosol)
   Genes: 1240758.3.1691.peg
   Rhea 24155; KEGG R00509; MetaNetX MNXR95159

83. Thymidine Kinase (ATP:Thymidine) (TMDK1), EC 2.7.1.145, 2.7.1.21
   ATP + Thymidine => ADP + dTMP + H+  (cytosol)
   Genes: (MO3_RS00675 or WP_000068079.1) or WP_001173673.1
   KEGG R01567; MetaNetX MNXR104885

84. UMP Kinase (UMPK), EC 2.7.4.14, 2.7.4.22, 2.7.4.4
   ATP + UMP <=> ADP + UDP  (cytosol)
   Genes: (MO3_RS05150 or WP_001220233.1) or (MO3_RS11625 or MO3_RS09145 or WP_001295237.1)
   KEGG R00158; MetaNetX MNXR105118

85. ITPcytidine 5-phosphotransferase (CYTDK3), EC 2.7.4.14
   Cytidine + ITP(3-) => CMP + H+ + IDP(3-)  (cytosol)
   Genes: (MO3_RS02895 or WP_000125016.1) or (WP_000808376.1 or MO3_RS16270)
   MetaNetX MNXR73711

86. Nucleoside-Diphosphate Kinase (ATP:IDP) (NDPK9), EC 2.7.4.6
   ATP + IDP(3-) <=> ADP + ITP(3-)  (cytosol)
   Genes: MO3_RS17580 or WP_000963837.1
   Rhea 30350; KEGG R00722; MetaNetX MNXR101941

Genes: MO3_RS08355, WP_001065695.1, MO3_RS11280, 1240758.3.4170_17.peg, MO3_RS05150, WP_001220233.1, WP_000281680.1, MO3_RS10585, MO3_RS14640, MO3_RS06955, WP_001269527.1, WP_000917117.1, MO3_RS14730, 1240758.3.1691.peg, 1240758.3.3415.peg, MO3_RS20200, WP_001060231.1, MO3_RS07205, MO3_RS08350, MO3_RS14740, MO3_RS16375, MO3_RS14050, WP_000207685.1, MO3_RS19715, WP_001295424.1, WP_000808376.1, MO3_RS16270, MO3_RS02895, WP_000125016.1, WP_000567490.1, MO3_RS22615, MO3_RS19720, WP_001234767.1, MO3_RS09145, WP_001295237.1, MO3_RS11625, MO3_RS01250, WP_001257000.1, MO3_RS00675, WP_000068079.1, WP_001173673.1, MO3_RS07515, WP_000224877.1, WP_000084573.1, 1240758.3.3778.peg, 1240758.3.1456_17.peg, MO3_RS07305, MO3_RS19265, MO3_RS05135, MO3_RS10725, WP_001384924.1, MO3_RS06060, MO3_RS15930, MO3_RS15925, MO3_RS15920, 1240758.3.1455_19.peg, MO3_RS17580, WP_000963837.1, 1240758.3.1467_16.peg, MO3_RS05120, WP_000057094.1, MO3_RS11615, MO3_RS16355, MO3_RS18115, MO3_RS18935, MO3_RS16945, MO3_RS16935, MO3_RS16940, MO3_RS18940, MO3_RS08245, 1240758.3.1692_9.peg, 1240758.3.1693_10.peg, 1240758.3.1779_20.peg, MO3_RS19905